Pentose phosphate pathway in Bacteroides sp. 2_1_22
Subsystem of AGORA 1.03 Bacteroides sp. 2_1_22, a genome-scale metabolic model of Bacteroides sp. 2_1_22. It holds 20 reactions and 24 genes.

- 5-Dehydro-D-gluconate + proton + Nicotinamide adenine dinucleotide phosphate - reduced ⇌ D-gluconate + Nicotinamide adenine dinucleotide phosphate in the cytosol. 5-dehydro-D-gluconate reductase (EC 1.1.1, 1.1.1.69), encoded by 469588.3.peg.410.
- ATP + 2-deoxy-D-ribose → 2-deoxy-D-ribose 5-phosphate(2-) + ADP + proton in the cytosol. Deoxyribokinase (EC 2.7.1.15), encoded by (469588.3.peg.787 and 469588.3.peg.788) or 469588.3.peg.820 or 469588.3.peg.84.
- 2-deoxy-D-ribose 5-phosphate(2-) ⇌ acetaldehyde + Glyceraldehyde 3-phosphate in the cytosol. 2-Deoxy-D-ribose-5-phosphate acetaldehyde-lyase, encoded by 469588.3.peg.384.
- 2-Dehydro-3-deoxy-D-gluconate 6-phosphate ⇌ Glyceraldehyde 3-phosphate + pyruvate in the cytosol. 2-dehydro-3-deoxy-D-gluconate-6-phosphate, encoded by 469588.3.peg.1588.
- Glyceraldehyde 3-phosphate + Sedoheptulose 7-phosphate ⇌ D-Erythrose 4-phosphate + D-Fructose 6-phosphate in the cytosol. Transaldolase (EC 2.2.1.2), encoded by 469588.3.peg.4563.
- Sedoheptulose 1,7-bisphosphate ⇌ Dihydroxyacetone phosphate + D-Erythrose 4-phosphate in the cytosol. Sedoheptulose 1,7-bisphosphate D-glyceraldehyde-3-phosphate-lyase (EC 4.1.2, 4.1.2.13), encoded by 469588.3.peg.3400 or 469588.3.peg.4312 or 469588.3.peg.4564.
- D-Erythrose 4-phosphate + D-xylulose 5-phosphate(2-) ⇌ D-Fructose 6-phosphate + Glyceraldehyde 3-phosphate in the cytosol. Transketolase (EC 2.2.1.1), encoded by 469588.3.peg.2697.
- alpha-D-Ribose 5-phosphate + D-xylulose 5-phosphate(2-) ⇌ Glyceraldehyde 3-phosphate + Sedoheptulose 7-phosphate in the cytosol. Transketolase (EC 2.2.1.1), encoded by 469588.3.peg.2697.
- ATP + Sedoheptulose 7-phosphate → ADP + proton + Sedoheptulose 1,7-bisphosphate in the cytosol. ATPSedoheptulose 7-phosphate 1-phosphotransferase (EC 2.7.1, 2.7.1.11), encoded by 469588.3.peg.1619 or 469588.3.peg.270 or 469588.3.peg.3404.
- beta-D-glucose 6-phosphate + Nicotinamide adenine dinucleotide phosphate ⇌ 6-phospho-D-glucono-1,5-lactone + proton + Nicotinamide adenine dinucleotide phosphate - reduced in the cytosol. beta-D-Glucose-6-phosphateNADP+ 1-oxoreductase (EC 1.1.1.363, 1.1.1.49), encoded by 469588.3.peg.2842.
- D-Glucose 6-phosphate + Nicotinamide adenine dinucleotide phosphate ⇌ 6-phospho-D-glucono-1,5-lactone + proton + Nicotinamide adenine dinucleotide phosphate - reduced in the cytosol. Glucose 6-Phosphate Dehydrogenase (EC 1.1.1.363, 1.1.1.49), encoded by 469588.3.peg.2842.
- 6-phospho-D-glucono-1,5-lactone + Water → 6-Phospho-D-gluconate + proton in the cytosol. 6-Phosphogluconolactonase (EC 3.1.1.31), encoded by 469588.3.peg.2843.
- 6-Phospho-D-gluconate + Nicotinamide adenine dinucleotide phosphate → carbon dioxide + Nicotinamide adenine dinucleotide phosphate - reduced + D-ribulose 5-phosphate(2-) in the cytosol. Phosphogluconate Dehydrogenase (EC 1.1.1.351, 1.1.1.44), encoded by 469588.3.peg.2841.
- D-ribulose 5-phosphate(2-) ⇌ D-xylulose 5-phosphate(2-) in the cytosol. Ribulose 5-Phosphate 3-Epimerase (EC 5.1.3.1), encoded by 469588.3.peg.3168.
- alpha-D-Ribose 5-phosphate ⇌ D-ribulose 5-phosphate(2-) in the cytosol. Ribose-5-Phosphate Isomerase (EC 5.3.1.6), encoded by 469588.3.peg.1652 or 469588.3.peg.2696.
- ATP + D-ribose → ADP + proton + alpha-D-Ribose 5-phosphate in the cytosol. Ribokinase (EC 2.7.1.15), encoded by (469588.3.peg.787 and 469588.3.peg.788) or 469588.3.peg.820 or 469588.3.peg.84.
- ATP + alpha-D-Ribose 5-phosphate ⇌ AMP + proton + 5-Phospho-alpha-D-ribose 1-diphosphate in the cytosol. Phosphoribosylpyrophosphate Synthetase (EC 2.7.6.1), encoded by 469588.3.peg.2053.
- ATP + D-ribulose → ADP + proton + D-ribulose 5-phosphate(2-) in the cytosol. D-Ribulokinase, encoded by 469588.3.peg.2700.
- ATP + L-Ribulose → ADP + proton + L-Ribulose 5-phosphate in the cytosol. L-ribulokinase (L-ribulose) (EC 2.7.1.16), encoded by 469588.3.peg.2700.
- ATP + D-xylulose → ADP + proton + D-xylulose 5-phosphate(2-) in the cytosol. Xylulokinase (EC 2.7.1.17), encoded by 469588.3.peg.2081.

Genes: 469588.3.peg.410, 469588.3.peg.787, 469588.3.peg.788, 469588.3.peg.820, 469588.3.peg.84, 469588.3.peg.384, 469588.3.peg.1588, 469588.3.peg.3400, 469588.3.peg.4312, 469588.3.peg.4564, 469588.3.peg.2842, 469588.3.peg.2841, 469588.3.peg.1619, 469588.3.peg.270, 469588.3.peg.3404, 469588.3.peg.2843, 469588.3.peg.2053, 469588.3.peg.2700, 469588.3.peg.3168, 469588.3.peg.1652, 469588.3.peg.2696, 469588.3.peg.4563, 469588.3.peg.2697, 469588.3.peg.2081